One subsystem of Listeria_monocytogenes_J0161_FSL_R2_499 (opencobra/cobratoolbox), a genome-scale metabolic model of Listeria monocytogenes J0161: 16 reactions and 12 genes.

1. L-aspartate oxidase, EC 1.4.3.16, 1.4.3.2
   L-aspartate(1-) + H2O + O2 -> Hydrogen peroxide + Ammonium + Oxaloacetate  (cytosol)
   Genes: 393130.11.peg.2073

2. L-aspartate oxidase, EC 1.5.99
   L-aspartate(1-) + Fumarate -> H+ + Iminoaspartate + Succinate  (cytosol)

3. quinolinate synthase, EC 2.5.1.72
   Dihydroxyacetone phosphate + Iminoaspartate -> 2 H2O + phosphate + quinolinate(2-)  (cytosol)
   Genes: 393130.11.peg.2075

4. Nicotinate-Nucleotide Diphosphorylase (Carboxylating), EC 2.4.2.19
   2 H+ + 5-Phospho-alpha-D-ribose 1-diphosphate + quinolinate(2-) -> CO2 + Nicotinate D-ribonucleotide + Diphosphate  (cytosol)
   Genes: 393130.11.peg.2074

5. Nicotinate-Nucleotide Adenylyltransferase, EC 2.7.7.1, 2.7.7.18
   ATP + H+ + Nicotinate D-ribonucleotide -> Deamino-NAD+ + Diphosphate  (cytosol)
   Genes: 393130.11.peg.1534

6. NAD synthase (nh3), EC 6.3.1.5, 6.3.5.1
   ATP + Deamino-NAD+ + Ammonium -> AMP + H+ + NAD+ + Diphosphate  (cytosol)
   Genes: 393130.11.peg.1149

7. NAD Synthase (Glutamine-Hydrolysing), EC 6.3.5.1
   ATP + Deamino-NAD+ + L-glutamine + H2O -> AMP + L-glutamate(1-) + H+ + NAD+ + Diphosphate  (cytosol)

8. Nicotinate-nucleotide dimethylbenzimidazole phosphoribosyltransferase, EC 2.4.2.21
   5,6-Dimethylbenzimidazole + Nicotinate D-ribonucleotide -> N1-(5-Phospho-alpha-D-ribosyl)-5,6-dimethylbenzimidazole + H+ + Nicotinate  (cytosol)

9. NAPRTase, EC 2.4.2.11
   H+ + Nicotinate + 5-Phospho-alpha-D-ribose 1-diphosphate -> Nicotinate D-ribonucleotide + Diphosphate  (cytosol)
   Genes: 393130.11.peg.1148

10. Nicotinate D-Ribonucleotide Phosphohydrolase, EC 3.1.3.-, 3.1.3.5
   H2O + Nicotinate D-ribonucleotide -> Nicotinate D-ribonucleoside + phosphate  (cytosol)
   Genes: 393130.11.peg.143

11. nucleotide phosphatase, EC 2.4.2.1
   H+ + Nicotinate + alpha-D-Ribose 1-phosphate <-> Nicotinate D-ribonucleoside + phosphate  (cytosol)
   Genes: 393130.11.peg.1903 or 393130.11.peg.2002

12. L-aspartate oxidase, EC 1.4.3.16
   L-aspartate(1-) + O2 -> Hydrogen peroxide + H+ + Iminoaspartate  (cytosol)
   Genes: 393130.11.peg.2073

13. NAD Kinase, EC 2.7.1.23
   ATP + NAD+ -> ADP + H+ + NADP+  (cytosol)
   Genes: 393130.11.peg.1633 or 393130.11.peg.1019

14. NAD kinase (dTTP), EC 2.7.1.23
   dTTP + NAD+ -> dTDP + H+ + NADP+  (cytosol)
   Genes: 393130.11.peg.1633 or 393130.11.peg.1019

15. Purine-Nucleoside Phosphorylase, EC 2.4.2, 2.4.2.1
   phosphate + N-Ribosylnicotinamide <-> H+ + Nicotinamide + alpha-D-Ribose 1-phosphate  (cytosol)
   Genes: 393130.11.peg.2002 or (393130.11.peg.1903 or 393130.11.peg.2002)

16. nicotinamidase, EC 3.5.1.19
   H2O + Nicotinamide -> Nicotinate + Ammonium  (cytosol)
   Genes: 393130.11.peg.2635

Subsystem: NAD metabolism